Cysteine Metabolism in Scardovia inopinata JCM 12537
Subsystem of EMBL GEMs Scardovia inopinata JCM 12537, a genome-scale metabolic model of Scardovia inopinata JCM 12537. It holds 9 reactions and 5 genes.
The model file names no subsystems; reactions are grouped by the subsystem or pathway that their identifiers have in BiGG, VMH, KEGG or MetaCyc, so a group may be only a fragment of its pathway.

1. Alanyl aminopeptidase (cys-gly) (AMPTASECG), EC 3.4.13.18
   Cys-Gly + H2O => L-Cysteine + Glycine  (cytosol)
   Genes: WP_006292748.1

2. Cysteine synthase  Thiosulfate (AHSERL4), EC 2.5.1.47, 2.5.1.49, 4.2.99.8
   O-Acetyl-L-serine + Reduced thioredoxin + Thiosulfate <=> Acetate + L-Cysteine + H+ + Sulfite + Oxidized thioredoxin  (cytosol)
   Genes: WP_006292383.1

3. 3',5'-bisphosphate nucleotidase (BPNT), EC 3.1.3.7
   H2O + Adenosine 3',5'-bisphosphate => AMP + Phosphate  (cytosol)

4. Sulfate adenyltransferase (SADT2), EC 2.7.7.4
   ATP + GTP + H2O + Sulfate => Adenosine 5'-phosphosulfate + GDP + Phosphate + Diphosphate  (cytosol)
   Genes: WP_006292611.1

5. Adenylyl-sulfate kinase (ADSK), EC 2.7.1.25
   Adenosine 5'-phosphosulfate + ATP => ADP + H+ + 3'-Phosphoadenylyl sulfate  (cytosol)

6. Serine O-acetyltransferase (SERAT), EC 2.3.1.30
   Acetyl-CoA + L-Serine <=> O-Acetyl-L-serine + CoA  (cytosol)
   Genes: WP_006292382.1

7. Cysteine synthase (CYSS), EC 2.5.1.65
   O-Acetyl-L-serine + Hydrogen sulfide => Acetate + L-Cysteine + H+  (cytosol)
   Genes: WP_006292383.1

8. Cysteine synthase (CYSS_2), EC 2.5.1.47, 2.5.1.65
   O-Acetyl-L-serine + Hydrogen sulfide => Acetate + L-Cysteine  (cytosol)
   Genes: WP_006292383.1

9. O-acetyl-L-serine sulfhydrylase (SLCYSS), EC 2.5.1.47
   O-Acetyl-L-serine + Thiosulfate => Acetate + S-Sulfo-L-cysteine  (cytosol)
   Genes: WP_006292383.1 or WP_081442844.1